# Cardiolipin Biosynthesis CL(16:0/16:0/16:0/22:6(4Z,7Z,10Z,13Z,16Z,19Z)) (SMP0077160, PW078176)

Organism: Bos taurus
Category: Metabolite Pathway / Metabolic
Propagated by homology from SMP0026963

## Description
Cardiolipin (CL) is an important component of the inner mitochondrial membrane where it constitutes about 20% of the total lipid composition. It is essential for the optimal function of numerous enzymes that are involved in mitochondrial energy metabolism. (Wikipedia) Cardiolipin biosynthesis occurs mainly in the mitochondria, but there also exists an alternative synthesis route for CDP-diacylglycerol that takes place in the endoplasmic reticulum. This second route may supplement this pathway. All membrane-localized enzymes are coloured dark green in the image. First, dihydroxyacetone phosphate (or glycerone phosphate) from glycolysis is used by the cytosolic enzyme glycerol-3-phosphate dehydrogenase [NAD(+)] to synthesize sn-glycerol 3-phosphate. Second, the mitochondrial outer membrane enzyme glycerol-3-phosphate acyltransferase esterifies an acyl-group to the sn-1 position of sn-glycerol 3-phosphate to form 1-acyl-sn-glycerol 3-phosphate (lysophosphatidic acid or LPA). Third, the enzyme 1-acyl-sn-glycerol-3-phosphate acyltransferase converts LPA into phosphatidic acid (PA or 1,2-diacyl-sn-glycerol 3-phosphate) by esterifying an acyl-group to the sn-2 position of the glycerol backbone. PA is then transferred to the inner mitochondrial membrane to continue cardiolipin synthesis. Fourth, magnesium-dependent phosphatidate cytidylyltransferase catalyzes the conversion of PA into CDP-diacylglycerol. Fifth, CDP-diacylglycerol--glycerol-3-phosphate 3-phosphatidyltransferase synthesizes phosphatidylglycerophosphate (PGP). Sixth, phosphatidylglycerophosphatase and protein-tyrosine phosphatase dephosphorylates PGP to form phosphatidylglycerol (PG). Last, cardiolipin synthase catalyzes the synthesis of cardiolipin by transferring a phosphatidyl group from a second CDP-diacylglycerol to PG. It requires a divalent metal cation cofactor.

## Reactions
1. NADH + Dihydroxyacetone phosphate + Hydrogen Ion => NAD + Glycerol 3-phosphate; catalyst: Glycerol-3-phosphate dehydrogenase [NAD(+)], cytoplasmic (GPD1)
2. Palmityl-CoA + Glycerol 3-phosphate => Coenzyme A + LPA(16:0/0:0); catalyst: Dihydroxyacetone phosphate acyltransferase (GNPAT)
3. Palmityl-CoA + LPA(16:0/0:0) => Coenzyme A + PA(16:0/16:0); catalyst: 1-acyl-sn-glycerol-3-phosphate acyltransferase delta (AGPAT4)
4. Transport: PA(16:0/16:0) [Mitochondrial Outer Membrane] => PA(16:0/16:0) [Mitochondrial Inner Membrane]
5. Cytidine triphosphate + PA(16:0/16:0) => Pyrophosphate + CDP-DG(16:0/16:0); catalyst: Phosphatidate cytidylyltransferase 2 (CDS2); EC 2.7.7.41
6. Glycerol 3-phosphate + CDP-DG(16:0/16:0) => Cytidine monophosphate + PGP(16:0/16:0); catalyst: CDP-diacylglycerol--glycerol-3-phosphate 3-phosphatidyltransferase, mitochondrial (PGS1); EC 2.7.8.5
7. Water + PGP(16:0/16:0) => PG(16:0/16:0) + Phosphate; catalyst: Protein tyrosine phosphatase, mitochondrial 1 (PTPMT1)
8. PG(16:0/16:0) + CDP-DG(16:0/22:6(4Z,7Z,10Z,13Z,16Z,19Z)) => Cytidine monophosphate + CL(16:0/16:0/16:0/22:6(4Z,7Z,10Z,13Z,16Z,19Z)); catalyst: CRLS1 protein (CRLS1)

## Linked pathways
Glycolysis via Dihydroxyacetone phosphate

## Proteins
Glycerol-3-phosphate dehydrogenase [NAD(+)], cytoplasmic (GPD1, Q5EA88); Phosphatidate cytidylyltransferase 2 (CDS2, A0JNC1); Dihydroxyacetone phosphate acyltransferase (GNPAT, A4IF87); CDP-diacylglycerol--glycerol-3-phosphate 3-phosphatidyltransferase, mitochondrial (PGS1, Q2KJ28); CRLS1 protein (CRLS1, A5PJS7); Protein tyrosine phosphatase, mitochondrial 1 (PTPMT1, Q2NKZ7); 1-acyl-sn-glycerol-3-phosphate acyltransferase delta (AGPAT4, Q5E9R2)

## Metabolites
CDP-DG(16:0/16:0); CDP-DG(16:0/22:6(4Z,7Z,10Z,13Z,16Z,19Z)); CL(16:0/16:0/16:0/22:6(4Z,7Z,10Z,13Z,16Z,19Z)); Coenzyme A; Cytidine monophosphate; Cytidine triphosphate; Dihydroxyacetone phosphate; Glycerol 3-phosphate; Hydrogen Ion; LPA(16:0/0:0); NAD; NADH; PA(16:0/16:0); PG(16:0/16:0); PGP(16:0/16:0); Palmityl-CoA; Phosphate; Pyrophosphate; Water

## References
PMID 22409430, PMID 16305752, PMID 19393038